Peptidoglycan biosynthesis in Gardnerella vaginalis
Subsystem of 2702.150 (emmamglass/Gardnerella_Pangenome), a genome-scale metabolic model of Gardnerella vaginalis. It holds 7 reactions and 11 genes.
The model file names no subsystems; reactions are grouped by the subsystem or pathway that their identifiers have in BiGG, VMH, KEGG or MetaCyc, so a group may be only a fragment of its pathway.
The model names genes by KEGG entries, such as gva:HMPREF0424_1105. These are probably homologs, not this organism's own genes.

- UDP-N-acetylmuramoyl-L-alanyl-D-glutamyl-L-lysine + ATP + Ala-Ala <-> UDP-N-acetylmuramoyl-L-alanyl-D-glutamyl-L-lysyl-D-alanyl-D-alanine + ADP + Phosphate + H+ in the cytosol. Udp-N-Acetylmuramoyl-L-Alanyl-D-Glutamyl-L-Lysine:Alanyl-D-Alanine Ligase (Adp-Forming) (EC 6.3.2.10), encoded by gva:HMPREF0424_1105 or slac:SKTS_14590.
- Bactoprenyl diphosphate -> Undecaprenyl-diphospho-N-acetylmuramoyl--N-acetylglucosamine-L-ala-D-glu-meso-2-6-diaminopimeloyl-D-ala-D-ala in the cytosol. [Poly-N-Acetyl-D-Glucosaminyl-(1->4)-(N-Acetyl-D-Muramoylpentapeptide)]-Diphosphoundecaprenol:[N-Acetyl-D-Glucosaminyl-(1->4)-N-Acetyl-D-Muramoylpentapeptide]-Diphosphoundecaprenol Polysaccharidetransferase (EC 2.4.1.129), encoded by gva:HMPREF0424_0032 or aid:CTZ23_05205 or cpy:Cphy_1337 or mars:A8C75_22115 or gar:AOZ07_00125.
- Undecaprenyl-diphospho-N-acetylmuramoyl-L-alanyl-D-glutamyl-meso-2-6-diaminopimeloyl-D-alanyl-D-alanine + UDP-N-acetylglucosamine <-> Undecaprenyl-diphospho-N-acetylmuramoyl--N-acetylglucosamine-L-ala-D-glu-meso-2-6-diaminopimeloyl-D-ala-D-ala + UDP in the cytosol. Udp-N-Acetyl-D-Glucosamine:Undecaprenyl-Diphospho-N-Acetylmuramoyl-L-Alanyl-Gamma-D-Glutamyl-Meso-2,6-Diaminopimeloyl-D-Alanyl-D-Alanine 4-Beta-N-Acetylglucosaminlytransferase (EC 2.4.1.227), encoded by gva:HMPREF0424_1101 or lxy:O159_16300.
- Bactoprenyl diphosphate + H2O -> Phosphate + 2 H+ + Undecaprenylphosphate in the cytosol. Undecaprenyl-diphosphate phosphohydrolase (EC 3.6.1.27), encoded by slu:KE3_1649.
- Undecaprenylphosphate + UDPMurAc(oyl-L-Ala-D-gamma-Glu-L-Lys-D-Ala-D-Ala) <-> MurAc(oyl-L-Ala-D-gamma-Glu-L-Lys-D-Ala-D-Ala)-diphospho- undecaprenol + UMP in the cytosol. Udpmurac(Oyl-L-Ala-D-Gamma-Glu-L-Lys-D-Ala-D-Ala):Undecaprenyl-Phosphate Phospho-N-Acetylmuramoyl-Pentapeptide-Transferase (EC 2.7.8.13), encoded by gva:HMPREF0424_1104.
- Undecaprenylphosphate + UDP-N-acetylmuramoyl-L-alanyl-D-glutamyl-6-carboxy-L-lysyl-D-alanyl- D-alanine <-> Undecaprenyl-diphospho-N-acetylmuramoyl-L-alanyl-D-glutamyl-meso-2-6-diaminopimeloyl-D-alanyl-D-alanine + UMP in the cytosol. Udp-N-Acetylmuramoyl-L-Alanyl-Gamma-D-Glutamyl-Meso-2,6-Diaminopimeloyl-D-Alanyl-D-Alanine:Undecaprenyl-Phosphate Phospho-N-Acetylmuramoyl-Pentapeptide-Transferase (EC 2.7.8.13), encoded by gva:HMPREF0424_1104.
- UDP-N-acetylglucosamine + MurAc(oyl-L-Ala-D-gamma-Glu-L-Lys-D-Ala-D-Ala)-diphospho- undecaprenol <-> Undecaprenyl-diphospho-N-acetylmuramoyl-(N-acetylglucosamine)-L-alanyl-gamma-D-glutamyl-L-lysyl-D-alanyl-D-alanine + UDP in the cytosol. Udp-N-Acetyl-D-Glucosamine:N-Acetyl-Alpha-D-Muramyl(Oyl-L-Ala-Gamma-D-Glu-L-Lys-D-Ala-D-Ala)-Diphosphoundecaprenol 4-Beta-N-Acetylglucosaminlytransferase (EC 2.4.1.227), encoded by gva:HMPREF0424_1101 or lxy:O159_16300.

Genes: gva:HMPREF0424_1105, slac:SKTS_14590, gva:HMPREF0424_1104, gva:HMPREF0424_1101, lxy:O159_16300, gva:HMPREF0424_0032, aid:CTZ23_05205, cpy:Cphy_1337, mars:A8C75_22115, gar:AOZ07_00125, slu:KE3_1649